Pathway: Carbon metabolism - Pseudoalteromonas distincta
KEGG pathway pdv01200
Organism: Pseudoalteromonas distincta (Prokaryotes > Bacteria > other Gammaproteobacteria > Pseudoalteromonas)
The steps and any description are KEGG's general ones. This genome's genes are matched to them by orthology.
Class: Pathway map

Pentose phosphate pathway (Pentose phosphate cycle) (module M00004, complete in this genome)
1. beta-D-Glucose 6-phosphate => D-Glucono-1,5-lactone 6-phosphate. beta-D-Glucose 6-phosphate + NADP+ <=> D-Glucono-1,5-lactone 6-phosphate + NADPH + H+ (R02736, EC 1.1.1.363, 1.1.1.49). Catalysed by glucose-6-phosphate 1-dehydrogenase: zwf (FFU37_09220). Alternatively: beta-D-Glucose 6-phosphate + NAD+ <=> D-Glucono-1,5-lactone 6-phosphate + NADH + H+ (R10907, EC 1.1.1.363). Catalysed by glucose-6-phosphate 1-dehydrogenase: zwf.
2. D-Glucono-1,5-lactone 6-phosphate => 6-Phospho-D-gluconate. D-Glucono-1,5-lactone 6-phosphate + H2O <=> 6-Phospho-D-gluconate (R02035, EC 3.1.1.31). Catalysed by 6-phosphogluconolactonase: pgl (FFU37_09215).
3. 6-Phospho-D-gluconate => D-Ribulose 5-phosphate. 6-Phospho-D-gluconate + NADP+ <=> D-Ribulose 5-phosphate + CO2 + NADPH + H+ (R01528, EC 1.1.1.44). Catalysed by 6-phosphogluconate dehydrogenase: gndA (FFU37_06170). Alternatively: 6-Phospho-D-gluconate + NAD+ <=> D-Ribulose 5-phosphate + CO2 + NADH + H+ (R10221, EC 1.1.1.343). Catalysed by 6-phosphogluconate dehydrogenase: gndA.
4. D-Ribulose 5-phosphate <=> D-Xylulose 5-phosphate (R01529, EC 5.1.3.1). Catalysed by ribulose-phosphate 3-epimerase: FFU37_00605.
5. From the product of step 3: D-Ribulose 5-phosphate <=> D-Ribose 5-phosphate. D-Ribose 5-phosphate <=> D-Ribulose 5-phosphate (R01056, EC 5.3.1.6). Catalysed by ribose 5-phosphate isomerase A: rpiA (FFU37_11575).
6. D-Ribose 5-phosphate + D-Xylulose 5-phosphate <=> Sedoheptulose 7-phosphate + D-Glyceraldehyde 3-phosphate. Sedoheptulose 7-phosphate + D-Glyceraldehyde 3-phosphate <=> D-Ribose 5-phosphate + D-Xylulose 5-phosphate (R01641, EC 2.2.1.1). Catalysed by transketolase: tkt (FFU37_07845), tkt (FFU37_11555).
7. Sedoheptulose 7-phosphate + D-Glyceraldehyde 3-phosphate <=> D-Erythrose 4-phosphate + D-Fructose 6-phosphate (R08575, EC 2.2.1.2). Catalysed by transaldolase: tal (FFU37_07840), tal (FFU37_12760).
8. D-Erythrose 4-phosphate + D-Xylulose 5-phosphate <=> D-Fructose 6-phosphate + D-Glyceraldehyde 3-phosphate. D-Fructose 6-phosphate + D-Glyceraldehyde 3-phosphate <=> D-Erythrose 4-phosphate + D-Xylulose 5-phosphate (R01067, EC 2.2.1.1). Catalysed by transketolase: tkt.
9. D-Fructose 6-phosphate <=> alpha-D-Glucose 6-phosphate. alpha-D-Glucose 6-phosphate <=> D-Fructose 6-phosphate (R13199, EC 5.3.1.9). Catalysed by glucose-6-phosphate isomerase: FFU37_09225.
10. alpha-D-Glucose 6-phosphate <=> beta-D-Glucose 6-phosphate (R02739, EC 5.3.1.9). Catalysed by glucose-6-phosphate isomerase: FFU37_09225.

Citrate cycle (TCA cycle, Krebs cycle) (module M00009, complete in this genome)
1. Acetyl-CoA + Oxaloacetate <=> Citrate. Citrate + CoA <=> Acetyl-CoA + H2O + Oxaloacetate (R00351, EC 2.3.3.1, 2.3.3.5). Catalysed by citrate synthase: FFU37_07270; 2-methylcitrate synthase: prpC (FFU37_05510).
2. Citrate => Isocitrate. Citrate <=> cis-Aconitate + H2O (R01325, EC 4.2.1.3). Catalysed by aconitate hydratase 2 / 2-methylisocitrate dehydratase: acnB (FFU37_16375); aconitate hydratase A / 2-methylisocitrate dehydratase: acnA (FFU37_16245). Then: Isocitrate <=> cis-Aconitate + H2O (R01900, EC 4.2.1.3). Catalysed by aconitate hydratase 2 / 2-methylisocitrate dehydratase: acnB; aconitate hydratase A / 2-methylisocitrate dehydratase: acnA. Alternatively: Citrate <=> Isocitrate (R01324, EC 4.2.1.3). Catalysed by aconitate hydratase 2 / 2-methylisocitrate dehydratase: acnB; aconitate hydratase A / 2-methylisocitrate dehydratase: acnA.
3. Isocitrate => 2-Oxoglutarate. Isocitrate + NADP+ <=> Oxalosuccinate + NADPH + H+ (R01899, EC 1.1.1.42). Catalysed by isocitrate dehydrogenase: FFU37_05630, FFU37_07705. Then: Oxalosuccinate <=> 2-Oxoglutarate + CO2 (R00268, EC 1.1.1.42). Catalysed by isocitrate dehydrogenase: FFU37_05630, FFU37_07705. Alternatively: Isocitrate + NADP+ <=> 2-Oxoglutarate + CO2 + NADPH + H+ (R00267, EC 1.1.1.42). Catalysed by isocitrate dehydrogenase: FFU37_05630, FFU37_07705. Alternatively: Isocitrate + NAD+ <=> 2-Oxoglutarate + CO2 + NADH + H+ (R00709, EC 1.1.1.41). Catalysed by isocitrate dehydrogenase (NAD+): FFU37_16890.
4. 2-Oxoglutarate + Enzyme N6-(lipoyl)lysine => [Dihydrolipoyllysine-residue succinyltransferase] S-succinyldihydrolipoyllysine. 2-Oxoglutarate + Thiamin diphosphate <=> 3-Carboxy-1-hydroxypropyl-ThPP + CO2 (R00621, EC 1.2.4.2). Catalysed by 2-oxoglutarate dehydrogenase E1 component: sucA (FFU37_07245). Then: 3-Carboxy-1-hydroxypropyl-ThPP + Enzyme N6-(lipoyl)lysine <=> [Dihydrolipoyllysine-residue succinyltransferase] S-succinyldihydrolipoyllysine + Thiamin diphosphate (R03316, EC 1.2.4.2). Catalysed by 2-oxoglutarate dehydrogenase E1 component: sucA. Alternatively: 2-Oxoglutarate + Enzyme N6-(lipoyl)lysine <=> [Dihydrolipoyllysine-residue succinyltransferase] S-succinyldihydrolipoyllysine + CO2 (R01700, EC 1.2.4.2). Catalysed by 2-oxoglutarate dehydrogenase E1 component: sucA.
5. [Dihydrolipoyllysine-residue succinyltransferase] S-succinyldihydrolipoyllysine => Succinyl-CoA + Enzyme N6-(dihydrolipoyl)lysine. Succinyl-CoA + Enzyme N6-(dihydrolipoyl)lysine <=> CoA + [Dihydrolipoyllysine-residue succinyltransferase] S-succinyldihydrolipoyllysine (R02570, EC 2.3.1.61). Catalysed by 2-oxoglutarate dehydrogenase E2 component (dihydrolipoamide succinyltransferase): odhB (FFU37_07240).
6. Enzyme N6-(dihydrolipoyl)lysine => Enzyme N6-(lipoyl)lysine. Enzyme N6-(dihydrolipoyl)lysine + NAD+ <=> Enzyme N6-(lipoyl)lysine + NADH + H+ (R07618, EC 1.8.1.4). Catalysed by dihydrolipoyl dehydrogenase: FFU37_03005, lpdA (FFU37_13385).
7. Succinyl-CoA <=> Succinate. ATP + Succinate + CoA <=> ADP + Orthophosphate + Succinyl-CoA (R00405, EC 6.2.1.5). Catalysed by succinyl-CoA synthetase alpha subunit: sucD (FFU37_07230); succinyl-CoA synthetase beta subunit: sucC (FFU37_07235). Alternatively: Succinyl-CoA + Acetate <=> Acetyl-CoA + Succinate (R10343, EC 2.8.3.18). Catalysed by succinyl-CoA:acetate CoA-transferase: FFU37_04030.
8. Succinate <=> Fumarate. Quinone + Succinate <=> Hydroquinone + Fumarate (R02164, EC 1.3.5.1). Catalysed by succinate dehydrogenase flavoprotein subunit: sdhA (FFU37_07255); succinate dehydrogenase iron-sulfur subunit: FFU37_07250; succinate dehydrogenase cytochrome b subunit: sdhC (FFU37_07265); succinate dehydrogenase membrane anchor subunit: sdhD (FFU37_07260).
9. Fumarate <=> (S)-Malate. (S)-Malate <=> Fumarate + H2O (R01082, EC 4.2.1.2). Catalysed by fumarate hydratase, class I: FFU37_09085; fumarate hydratase, class II: FFU37_15700.
10. (S)-Malate <=> Oxaloacetate. (S)-Malate + NAD+ <=> Oxaloacetate + NADH + H+ (R00342, EC 1.1.1.37). Catalysed by malate dehydrogenase: mdh (FFU37_13340).

Glycolysis, core module involving three-carbon compounds (module M00002, complete in this genome)
1. Glycerone phosphate <=> D-Glyceraldehyde 3-phosphate. D-Glyceraldehyde 3-phosphate <=> Glycerone phosphate (R01015, EC 5.3.1.1). Catalysed by triosephosphate isomerase (TIM): FFU37_03600.
2. D-Glyceraldehyde 3-phosphate <=> 3-Phospho-D-glyceroyl phosphate. D-Glyceraldehyde 3-phosphate + Orthophosphate + NAD+ <=> 3-Phospho-D-glyceroyl phosphate + NADH + H+ (R01061, EC 1.2.1.12). Catalysed by glyceraldehyde 3-phosphate dehydrogenase (phosphorylating): FFU37_04635, gap (FFU37_05945).
3. 3-Phospho-D-glyceroyl phosphate <=> 3-Phospho-D-glycerate. ATP + 3-Phospho-D-glycerate <=> ADP + 3-Phospho-D-glyceroyl phosphate (R01512, EC 2.7.2.3). Catalysed by phosphoglycerate kinase: FFU37_12030.
4. 3-Phospho-D-glycerate <=> 2-Phospho-D-glycerate. 2-Phospho-D-glycerate <=> 3-Phospho-D-glycerate (R01518, EC 5.4.2.12). Catalysed by 2,3-bisphosphoglycerate-independent phosphoglycerate mutase: gpmM (FFU37_13500).
5. 2-Phospho-D-glycerate <=> Phosphoenolpyruvate. 2-Phospho-D-glycerate <=> Phosphoenolpyruvate + H2O (R00658, EC 4.2.1.11). Catalysed by enolase 1/2/3: FFU37_02875.
6. Phosphoenolpyruvate => Pyruvate. ATP + Pyruvate <=> ADP + Phosphoenolpyruvate (R00200, EC 2.7.1.40). Catalysed by pyruvate kinase: pyk (FFU37_06165).

Methylcitrate cycle (module M00982, complete in this genome)
1. Oxaloacetate + Propanoyl-CoA <=> 2-Methylcitrate. 2-Methylcitrate + CoA <=> Propanoyl-CoA + Oxaloacetate + H2O (R00931, EC 2.3.3.5). Catalysed by 2-methylcitrate synthase: prpC.
2. 2-Methylcitrate => 2-Methyl-trans-aconitate. 2-Methylcitrate <=> 2-Methyl-trans-aconitate + H2O (R11263, EC 4.2.1.117). Catalysed by 2-methylcitrate dehydratase (2-methyl-trans-aconitate forming): acnD (FFU37_05515).
3. 2-Methyl-trans-aconitate <=> (Z)-But-2-ene-1,2,3-tricarboxylate (R11264, EC 5.3.3.-). Catalysed by 2-methylaconitate isomerase: prpF (FFU37_05520).
4. (Z)-But-2-ene-1,2,3-tricarboxylate <=> (2S,3R)-3-Hydroxybutane-1,2,3-tricarboxylate. (2S,3R)-3-Hydroxybutane-1,2,3-tricarboxylate <=> (Z)-But-2-ene-1,2,3-tricarboxylate + H2O (R04425, EC 4.2.1.99). Catalysed by aconitate hydratase 2 / 2-methylisocitrate dehydratase: acnB; aconitate hydratase A / 2-methylisocitrate dehydratase: acnA.
5. (2S,3R)-3-Hydroxybutane-1,2,3-tricarboxylate <=> Succinate. (2S,3R)-3-Hydroxybutane-1,2,3-tricarboxylate <=> Pyruvate + Succinate (R00409, EC 4.1.3.30). Catalysed by isocitrate/methylisocitrate lyase: FFU37_17500; methylisocitrate lyase: prpB (FFU37_05505).
6. Succinate <=> Fumarate. Reaction R02164 (sdhA, FFU37_07250, sdhC, sdhD), as in step 8 of module M00009.
7. Fumarate <=> (S)-Malate. Reaction R01082 (FFU37_09085, FFU37_15700), as in step 9 of module M00009.
8. (S)-Malate <=> Oxaloacetate. Reaction R00342 (mdh), as in step 10 of module M00009.

Glyoxylate cycle (module M00012, complete in this genome)
1. Acetyl-CoA + Oxaloacetate <=> Citrate. Reaction R00351 (FFU37_07270, prpC), as in step 1 of module M00009.
2. Citrate => cis-Aconitate. Reaction R01325 (acnB, acnA), as in step 2 of module M00009.
3. cis-Aconitate => Isocitrate. Reaction R01900 (acnB, acnA), as in step 2 of module M00009.
4. Isocitrate => Glyoxylate. Isocitrate <=> Succinate + Glyoxylate (R00479, EC 4.1.3.1). Catalysed by isocitrate/methylisocitrate lyase: FFU37_17500.
5. Acetyl-CoA + Glyoxylate <=> (S)-Malate. (S)-Malate + CoA <=> Acetyl-CoA + H2O + Glyoxylate (R00472, EC 2.3.3.9). Catalysed by malate synthase: FFU37_17505.
6. (S)-Malate <=> Oxaloacetate. Reaction R00342 (mdh), as in step 10 of module M00009.

Entner-Doudoroff pathway, glucose-6P => glyceraldehyde-3P + pyruvate (module M00008, complete in this genome)
1. beta-D-Glucose 6-phosphate => D-Glucono-1,5-lactone 6-phosphate. Reaction R02736 (zwf), as in step 1 of module M00004.
2. D-Glucono-1,5-lactone 6-phosphate => 6-Phospho-D-gluconate. Reaction R02035 (pgl), as in step 2 of module M00004.
3. 6-Phospho-D-gluconate => 2-Dehydro-3-deoxy-6-phospho-D-gluconate. 6-Phospho-D-gluconate <=> 2-Dehydro-3-deoxy-6-phospho-D-gluconate + H2O (R02036, EC 4.2.1.12). Catalysed by phosphogluconate dehydratase: FFU37_05935.
4. 2-Dehydro-3-deoxy-6-phospho-D-gluconate <=> D-Glyceraldehyde 3-phosphate + Pyruvate (R05605, EC 4.1.2.14). Catalysed by 2-dehydro-3-deoxyphosphogluconate aldolase / (4S)-4-hydroxy-2-oxoglutarate aldolase: FFU37_05675, eda (FFU37_05940), eda (FFU37_09475).

Glycine cleavage system (module M00621, complete in this genome)
1. Glycine + Lipoylprotein <=> [Protein]-S8-aminomethyldihydrolipoyllysine + CO2 (R03425, EC 1.4.4.2). Catalysed by glycine cleavage system P protein (glycine dehydrogenase): gcvP (FFU37_01915).
2. [Protein]-S8-aminomethyldihydrolipoyllysine + Tetrahydrofolate <=> Dihydrolipoylprotein + 5,10-Methylenetetrahydrofolate + Ammonia (R04125, EC 2.1.2.10). Catalysed by glycine cleavage system T protein (aminomethyltransferase): gcvT (FFU37_01905).
3. Dihydrolipoylprotein => Lipoylprotein. Dihydrolipoylprotein + NAD+ <=> Lipoylprotein + NADH + H+ (R03815, EC 1.8.1.4). Catalysed by dihydrolipoyl dehydrogenase: FFU37_03005, lpdA.
4. From the substrate of step 2: Glycine + Tetrahydrofolate => Ammonia + 5,10-Methylenetetrahydrofolate. Glycine + Tetrahydrofolate + NAD+ <=> 5,10-Methylenetetrahydrofolate + Ammonia + CO2 + NADH + H+ (R01221, EC 1.4.1.27). Catalysed by glycine cleavage system P protein (glycine dehydrogenase): gcvP; dihydrolipoyl dehydrogenase: FFU37_03005, lpdA; glycine cleavage system T protein (aminomethyltransferase): gcvT; glycine cleavage system H protein: gcvH (FFU37_01910).

Serine biosynthesis, glycerate-3P => serine (module M00020, complete in this genome)
1. 3-Phospho-D-glycerate => 3-Phosphonooxypyruvate. 3-Phospho-D-glycerate + NAD+ <=> 3-Phosphonooxypyruvate + NADH + H+ (R01513, EC 1.1.1.95). Catalysed by D-3-phosphoglycerate dehydrogenase / 2-oxoglutarate reductase: serA (FFU37_11580).
2. 3-Phosphonooxypyruvate => O-Phospho-L-serine. O-Phospho-L-serine + 2-Oxoglutarate <=> 3-Phosphonooxypyruvate + L-Glutamate (R04173, EC 2.6.1.52). Catalysed by phosphoserine aminotransferase: serC (FFU37_06305).
3. O-Phospho-L-serine => L-Serine. O-Phospho-L-serine + H2O <=> L-Serine + Orthophosphate (R00582, EC 3.1.3.3). Catalysed by phosphoserine phosphatase: serB (FFU37_02545).

Cysteine biosynthesis, serine => cysteine (module M00021, complete in this genome)
1. L-Serine => O-Acetyl-L-serine. L-Serine + Acetyl-CoA <=> O-Acetyl-L-serine + CoA (R00586, EC 2.3.1.30). Catalysed by serine O-acetyltransferase: cysE (FFU37_02455).
2. O-Acetyl-L-serine + Hydrogen sulfide => L-Cysteine. O-Acetyl-L-serine + Hydrogen sulfide <=> L-Cysteine + Acetate (R00897, EC 2.5.1.47). Catalysed by cysteine synthase: cysK (FFU37_04515).

Phosphate acetyltransferase-acetate kinase pathway, acetyl-CoA => acetate (module M00579, complete in this genome)
1. Acetyl-CoA <=> Acetyl phosphate. Acetyl-CoA + Orthophosphate <=> CoA + Acetyl phosphate (R00230, EC 2.3.1.8). Catalysed by phosphate acetyltransferase: FFU37_05790.
2. Acetyl phosphate <=> Acetate. ATP + Acetate <=> ADP + Acetyl phosphate (R00315, EC 2.7.2.1). Catalysed by acetate kinase: FFU37_05795.

Reductive pentose phosphate cycle (Calvin cycle) (module M00165, partly present)
1. CO2 + D-Ribulose 1,5-bisphosphate => 3-Phospho-D-glycerate. Reaction R00024. No gene is listed for this step.
2. 3-Phospho-D-glycerate <=> 3-Phospho-D-glyceroyl phosphate. Reaction R01512 (FFU37_12030), as in step 3 of module M00002.
3. 3-Phospho-D-glyceroyl phosphate <=> D-Glyceraldehyde 3-phosphate. Reaction R01061 (FFU37_04635, gap), as in step 2 of module M00002.
4. D-Glyceraldehyde 3-phosphate <=> Glycerone phosphate. Reaction R01015 (FFU37_03600), as in step 1 of module M00002.
5. D-Glyceraldehyde 3-phosphate + Glycerone phosphate <=> D-Fructose 1,6-bisphosphate. D-Fructose 1,6-bisphosphate <=> Glycerone phosphate + D-Glyceraldehyde 3-phosphate (R01068, EC 4.1.2.13). Catalysed by fructose-bisphosphate aldolase, class II: fbaA (FFU37_09470), FFU37_12025.
6. D-Fructose 1,6-bisphosphate => D-Fructose 6-phosphate. D-Fructose 1,6-bisphosphate + H2O <=> D-Fructose 6-phosphate + Orthophosphate (R00762, EC 3.1.3.11). Catalysed by fructose-1,6-bisphosphatase I: FFU37_09465, FFU37_13110.
7. D-Fructose 6-phosphate + D-Glyceraldehyde 3-phosphate <=> D-Erythrose 4-phosphate + D-Xylulose 5-phosphate. Reaction R01067 (tkt), as in step 8 of module M00004.
8. D-Erythrose 4-phosphate + Glycerone phosphate => Sedoheptulose 1,7-bisphosphate. Sedoheptulose 1,7-bisphosphate <=> Glycerone phosphate + D-Erythrose 4-phosphate (R01829, EC 4.1.2.13). Catalysed by fructose-bisphosphate aldolase, class II: fbaA, FFU37_12025.
9. From the product of step 7: D-Erythrose 4-phosphate + D-Fructose 6-phosphate <=> Sedoheptulose 7-phosphate + D-Glyceraldehyde 3-phosphate. Reaction R08575 (tal), as in step 7 of module M00004.
10. From the product of step 8: Sedoheptulose 1,7-bisphosphate => Sedoheptulose 7-phosphate. Reaction R01845. No gene is listed for this step.
11. Sedoheptulose 7-phosphate + D-Glyceraldehyde 3-phosphate <=> D-Ribose 5-phosphate + D-Xylulose 5-phosphate. Reaction R01641 (tkt), as in step 6 of module M00004.
12. D-Ribose 5-phosphate <=> D-Ribulose 5-phosphate. Reaction R01056 (rpiA), as in step 5 of module M00004.
13. From the product of step 11: D-Xylulose 5-phosphate <=> D-Ribulose 5-phosphate. Reaction R01529 (FFU37_00605), as in step 4 of module M00004.
14. D-Ribulose 5-phosphate => D-Ribulose 1,5-bisphosphate. ATP + D-Ribulose 5-phosphate <=> ADP + D-Ribulose 1,5-bisphosphate (R01523, EC 2.7.1.19). Catalysed by phosphoribulokinase: FFU37_01785.

Formaldehyde assimilation, serine pathway (module M00346, partly present)
1. Glycine => L-Serine. 5,10-Methylenetetrahydrofolate + Glycine + H2O <=> Tetrahydrofolate + L-Serine (R00945, EC 2.1.2.1). Catalysed by glycine hydroxymethyltransferase: FFU37_11915.
2. L-Serine => Hydroxypyruvate. Reaction R00588. No gene is listed for this step.
3. Hydroxypyruvate => D-Glycerate. D-Glycerate + NAD+ <=> Hydroxypyruvate + NADH + H+ (R01388, EC 1.1.1.29). Catalysed by glycerate dehydrogenase: FFU37_13070.
4. D-Glycerate => 2-Phospho-D-glycerate. D-Glycerate + ATP <=> 2-Phospho-D-glycerate + ADP (R08572, EC 2.7.1.165). Catalysed by glycerate 2-kinase: FFU37_13235.
5. 2-Phospho-D-glycerate <=> Phosphoenolpyruvate. Reaction R00658 (FFU37_02875), as in step 5 of module M00002.
6. Phosphoenolpyruvate => Oxaloacetate. Orthophosphate + Oxaloacetate <=> H2O + Phosphoenolpyruvate + CO2 (R00345, EC 4.1.1.31). Catalysed by phosphoenolpyruvate carboxylase: FFU37_19535.
7. Oxaloacetate <=> (S)-Malate. Reaction R00342 (mdh), as in step 10 of module M00009.
8. (S)-Malate => L-Malyl-CoA. Reaction R01256. No gene is listed for this step.
9. L-Malyl-CoA <=> Glyoxylate. Reaction R00473. No gene is listed for this step.
10. Glyoxylate => Glycine. Reaction R00588. No gene is listed for this step.

Further reactions
Acetyl-CoA => Malonyl-CoA. ATP + Acetyl-CoA + HCO3- <=> ADP + Orthophosphate + Malonyl-CoA (R00742, EC 6.4.1.2). Catalysed by acetyl-CoA carboxylase, biotin carboxylase subunit: accC (FFU37_16565); acetyl-CoA carboxylase carboxyl transferase subunit alpha: accA (FFU37_03990); acetyl-CoA carboxylase carboxyl transferase subunit beta: FFU37_03660; acetyl-CoA carboxylase biotin carboxyl carrier protein: FFU37_16560.
3-Hydroxypropionyl-CoA => Propenoyl-CoA. 3-Hydroxypropionyl-CoA <=> Propenoyl-CoA + H2O (R03045, EC 4.2.1.17). Catalysed by 3-hydroxyacyl-CoA dehydrogenase / enoyl-CoA hydratase / 3-hydroxybutyryl-CoA epimerase: fadJ (FFU37_10315); 3-hydroxyacyl-CoA dehydrogenase / enoyl-CoA hydratase / 3-hydroxybutyryl-CoA epimerase / enoyl-CoA isomerase: fadB (FFU37_15495).
Crotonoyl-CoA <=> (S)-3-Hydroxybutanoyl-CoA. (S)-3-Hydroxybutanoyl-CoA <=> Crotonoyl-CoA + H2O (R03026, EC 4.2.1.17). Catalysed by 3-hydroxyacyl-CoA dehydrogenase / enoyl-CoA hydratase / 3-hydroxybutyryl-CoA epimerase: fadJ; 3-hydroxyacyl-CoA dehydrogenase / enoyl-CoA hydratase / 3-hydroxybutyryl-CoA epimerase / enoyl-CoA isomerase: fadB.
(S)-3-Hydroxybutanoyl-CoA <=> Acetoacetyl-CoA. (S)-3-Hydroxybutanoyl-CoA + NAD+ <=> Acetoacetyl-CoA + NADH + H+ (R01975, EC 1.1.1.35). Catalysed by 3-hydroxyacyl-CoA dehydrogenase / enoyl-CoA hydratase / 3-hydroxybutyryl-CoA epimerase: fadJ; 3-hydroxyacyl-CoA dehydrogenase / enoyl-CoA hydratase / 3-hydroxybutyryl-CoA epimerase / enoyl-CoA isomerase: fadB.
Acetoacetyl-CoA <=> Acetyl-CoA. 2 Acetyl-CoA <=> CoA + Acetoacetyl-CoA (R00238, EC 2.3.1.9). Catalysed by acetyl-CoA C-acetyltransferase: FFU37_06475.
Pyruvate => Phosphoenolpyruvate. ATP + Pyruvate + H2O <=> AMP + Phosphoenolpyruvate + Orthophosphate (R00199, EC 2.7.9.2). Catalysed by pyruvate, water dikinase: ppsA (FFU37_17325).
alpha-D-Glucose => alpha-D-Glucose 6-phosphate. ATP + alpha-D-Glucose <=> ADP + alpha-D-Glucose 6-phosphate (R01786, EC 2.7.1.2). Catalysed by glucokinase: glk (FFU37_05925).
Hydrogen peroxide => Oxygen. 2 Hydrogen peroxide <=> Oxygen + 2 H2O (R00009, EC 1.11.1.6). Catalysed by catalase: FFU37_02075, FFU37_18855.
D-Glycerate => 3-Phospho-D-glycerate. ATP + D-Glycerate <=> ADP + 3-Phospho-D-glycerate (R01514, EC 2.7.1.31). Catalysed by D-glycerate 3-kinase: FFU37_19905.
(S)-Malate <=> Pyruvate. (S)-Malate + NAD+ <=> Pyruvate + CO2 + NADH + H+ (R00214, EC 1.1.1.38). Catalysed by malate dehydrogenase (oxaloacetate-decarboxylating): FFU37_06815.
Acetate => Acetyl-CoA. ATP + Acetate + CoA <=> AMP + Diphosphate + Acetyl-CoA (R00235, EC 6.2.1.1). Catalysed by acetyl-CoA synthetase: acs (FFU37_11425).
10-Formyltetrahydrofolate => 5,10-Methenyltetrahydrofolate. 5,10-Methenyltetrahydrofolate + H2O <=> 10-Formyltetrahydrofolate + H+ (R01655, EC 3.5.4.9). Catalysed by methylenetetrahydrofolate dehydrogenase (NADP+) / methenyltetrahydrofolate cyclohydrolase: folD (FFU37_03715).
5,10-Methenyltetrahydrofolate => 5,10-Methylenetetrahydrofolate. 5,10-Methylenetetrahydrofolate + NADP+ <=> 5,10-Methenyltetrahydrofolate + NADPH (R01220, EC 1.5.1.5). Catalysed by methylenetetrahydrofolate dehydrogenase (NADP+) / methenyltetrahydrofolate cyclohydrolase: folD.
3-Oxopropanoate => Acetyl-CoA. 3-Oxopropanoate + CoA + NAD+ <=> Acetyl-CoA + CO2 + NADH + H+ (R00705, EC 1.2.1.18, 1.2.1.27). Catalysed by malonate-semialdehyde dehydrogenase (acetylating) / methylmalonate-semialdehyde dehydrogenase: FFU37_06480.
3-Oxopropanoate => Acetyl-CoA. 3-Oxopropanoate + CoA + NADP+ <=> Acetyl-CoA + CO2 + NADPH + H+ (R00706, EC 1.2.1.18). Catalysed by malonate-semialdehyde dehydrogenase (acetylating) / methylmalonate-semialdehyde dehydrogenase: FFU37_06480.
2-Dehydro-3-deoxy-D-gluconate => 2-Dehydro-3-deoxy-6-phospho-D-gluconate. ATP + 2-Dehydro-3-deoxy-D-gluconate <=> ADP + 2-Dehydro-3-deoxy-6-phospho-D-gluconate (R01541, EC 2.7.1.45). Catalysed by 2-dehydro-3-deoxygluconokinase: FFU37_09480.
Oxaloacetate => Phosphoenolpyruvate. ATP + Oxaloacetate <=> ADP + Phosphoenolpyruvate + CO2 (R00341, EC 4.1.1.49). Catalysed by phosphoenolpyruvate carboxykinase (ATP): FFU37_00080.
(S)-Malate <=> Pyruvate + CO2. (S)-Malate + NADP+ <=> Pyruvate + CO2 + NADPH + H+ (R00216, EC 1.1.1.40). Catalysed by malate dehydrogenase (oxaloacetate-decarboxylating)(NADP+): FFU37_00525.
D-Ribose 5-phosphate <=> 5-Phospho-alpha-D-ribose 1-diphosphate. ATP + D-Ribose 5-phosphate <=> AMP + 5-Phospho-alpha-D-ribose 1-diphosphate (R01049, EC 2.7.6.1). Catalysed by ribose-phosphate pyrophosphokinase: FFU37_09785.
Pyruvate => Acetyl-CoA. Pyruvate + CoA + NAD+ <=> Acetyl-CoA + CO2 + NADH + H+ (R00209, EC 1.2.1.104). Catalysed by pyruvate dehydrogenase E1 component: aceE (FFU37_13395); dihydrolipoyl dehydrogenase: FFU37_03005, lpdA; pyruvate dehydrogenase E2 component (dihydrolipoyllysine-residue acetyltransferase): aceF (FFU37_13390).
Crotonoyl-CoA => Butanoyl-CoA. Butanoyl-CoA + NAD+ <=> Crotonoyl-CoA + NADH + H+ (R01171, EC 1.3.1.44). Catalysed by enoyl-[acyl-carrier protein] reductase / trans-2-enoyl-CoA reductase (NAD+): FFU37_11210.
2-Oxoglutarate => Succinyl-CoA. 2-Oxoglutarate + CoA + NAD+ <=> Succinyl-CoA + CO2 + NADH + H+ (R08549, EC 1.2.1.105). Catalysed by 2-oxoglutarate dehydrogenase E1 component: sucA; dihydrolipoyl dehydrogenase: FFU37_03005, lpdA; 2-oxoglutarate dehydrogenase E2 component (dihydrolipoamide succinyltransferase): odhB.
alpha-D-Glucose 6-phosphate <=> beta-D-Fructose 6-phosphate (R02740, EC 5.3.1.9). Catalysed by glucose-6-phosphate isomerase: FFU37_09225.
L-Serine => Ammonia + Pyruvate. L-Serine <=> Pyruvate + Ammonia (R00220, EC 4.3.1.17, 4.3.1.19). Catalysed by L-serine dehydratase: FFU37_09100; threonine dehydratase: ilvA (FFU37_00310).
Formaldehyde => Formate. S-Formylglutathione + H2O <=> Formate + Glutathione (R00527, EC 3.1.2.12). Catalysed by S-formylglutathione hydrolase: fghA (FFU37_06060).
Formaldehyde => Formate. S-(Hydroxymethyl)glutathione + NAD+ <=> S-Formylglutathione + NADH + H+ (R06983, EC 1.1.1.284). Catalysed by S-(hydroxymethyl)glutathione dehydrogenase / alcohol dehydrogenase: FFU37_06065.
D-Glucono-1,5-lactone => D-Gluconic acid. D-Glucono-1,5-lactone + H2O <=> D-Gluconic acid (R01519, EC 3.1.1.17). Catalysed by gluconolactonase: FFU37_07895.

Modules complete in this genome
Serine biosynthesis, glycerate-3P => serine (M00020)
Cysteine biosynthesis, serine => cysteine (M00021)
Citrate cycle, first carbon oxidation, oxaloacetate => 2-oxoglutarate (M00010)
Citrate cycle, second carbon oxidation, 2-oxoglutarate => oxaloacetate (M00011)
Glyoxylate cycle (M00012)
Glycolysis, core module involving three-carbon compounds (M00002)
Pentose phosphate pathway (Pentose phosphate cycle) (M00004)
PRPP biosynthesis, ribose-5P => PRPP (M00005)
Pentose phosphate pathway, oxidative phase, glucose-6P => ribulose-5P (M00006)
Pentose phosphate pathway, non-oxidative phase, fructose-6P => ribose-5P (M00007)
Entner-Doudoroff pathway, glucose-6P => glyceraldehyde-3P + pyruvate (M00008)
Citrate cycle (TCA cycle, Krebs cycle) (M00009)
Glycine cleavage system (M00621)
Phosphate acetyltransferase-acetate kinase pathway, acetyl-CoA => acetate (M00579)
CAM (Crassulacean acid metabolism), dark (M00168)
Pyruvate oxidation, pyruvate => acetyl-CoA (M00307)
Methylcitrate cycle (M00982)
